L-ornithine biosynthesis I in an organism or community that the file does not name
Subsystem of genome6 (anttonalberdi/metadeep), a genome-scale metabolic model of an organism or community that the file does not name. It holds 5 reactions and 5 genes.
The model file names no subsystems; reactions are grouped by the subsystem or pathway that their identifiers have in BiGG, VMH, KEGG or MetaCyc, so a group may be only a fragment of its pathway.

reaction | equation | compartment | EC | gene rule | PMID
N-acetylornithine aminotransferase | N-acetyl-L-ornithine + 2-oxoglutarate <-> L-glutamate + N-acetyl-L-glutamate 5-semialdehyde | cytosol | - | NODE_164_length_75075_cov_32.828219_77 | -
N-acetylglutamate synthase | L-glutamate + acetyl-CoA -> H+ + N-acetyl-L-glutamate + coenzyme A | cytosol | - | NODE_164_length_75075_cov_32.828219_75 | -
acetylglutamate kinase | N-acetyl-L-glutamate + ATP -> N-acetylglutamyl-phosphate + ADP | cytosol | - | NODE_164_length_75075_cov_32.828219_76 | -
N-acetylglutamylphosphate reductase | H+ + N-acetylglutamyl-phosphate + NADPH -> N-acetyl-L-glutamate 5-semialdehyde + NADP+ + phosphate | cytosol | - | NODE_164_length_75075_cov_32.828219_74 | -
acetylornithine deacetylase | N-acetyl-L-ornithine + H2O -> L-ornithine + acetate | cytosol | - | NODE_21_length_141328_cov_32.299590_107 | -

Genes: NODE_164_length_75075_cov_32.828219_77, NODE_164_length_75075_cov_32.828219_76, NODE_164_length_75075_cov_32.828219_75, NODE_164_length_75075_cov_32.828219_74, NODE_21_length_141328_cov_32.299590_107